EMBL GEMs Eggerthia catenaformis OT 569 DSM 20559: Transport
Organism: Eggerthia catenaformis OT 569 DSM 20559
61 reactions and 36 genes.
The model file names no subsystems; reactions are grouped by the subsystem or pathway that their identifiers have in BiGG, VMH, KEGG or MetaCyc, so a group may be only a fragment of its pathway.

1. 2  hydroxymethyl phenol transport inout via proton symport
   H+ [extracellular space] + 2 Hydroxymethyl phenol [extracellular space] ⇌ H+ [cytosol] + 2 Hydroxymethyl phenol [cytosol]

2. 2 Phosphoglycolate transport inout via proton symport
   H+ [extracellular space] + 2-Phosphoglycolate [extracellular space] ⇌ 2-Phosphoglycolate [cytosol] + H+ [cytosol]

3. 6 Phospho D gluconate transport inout via proton symport
   H+ [extracellular space] + 6-Phospho-D-gluconate [extracellular space] ⇌ 6-Phospho-D-gluconate [cytosol] + H+ [cytosol]

4. L arabinitol transport via passive diffusion
   L Arabinitol [extracellular space] ⇌ L Arabinitol [cytosol]

5. N acetyl D mannosamine proton symport
   N-Acetyl-D-mannosamine [extracellular space] + H+ [extracellular space] → N-Acetyl-D-mannosamine [cytosol] + H+ [cytosol]

6. L-alanine transport via ABC system
   ATP [cytosol] + H2O [cytosol] + L-Alanine [extracellular space] → ADP [cytosol] + L-Alanine [cytosol] + H+ [cytosol] + Phosphate [cytosol]
   Genes: HMPREF9943_RS04720 [WP_004802534_1] and HMPREF9943_RS04725 [WP_004802535_1] and HMPREF9943_RS04730 [WP_004802537_1] and HMPREF9943_RS04735 [WP_004802539_1] and HMPREF9943_RS04740 [WP_004802540_1]

7. L-arabinose transport via proton symport
   L-Arabinose [extracellular space] + H+ [extracellular space] ⇌ L-Arabinose [cytosol] + H+ [cytosol]

8. Arbutin transport via PEPPyr PTS
   Phosphoenolpyruvate [cytosol] + Arbutin [extracellular space] → Arbutin 6-phosphate [cytosol] + Pyruvate [cytosol]

9. Calcium efflux  via ABC system, EC 3.6.3, 3.6.3.8
   ATP [cytosol] + Calcium [cytosol] + H2O [cytosol] → ADP [cytosol] + H+ [cytosol] + Phosphate [cytosol] + Calcium [extracellular space]
   Genes: HMPREF9943_RS00175 [WP_004801041_1]

10. Cadmium transport out via ABC system, EC 3.6.3.46
   ATP [cytosol] + Cadmium [cytosol] + H2O [cytosol] → ADP [cytosol] + H+ [cytosol] + Phosphate [cytosol] + Cadmium [extracellular space]
   Genes: HMPREF9943_RS03200 [WP_004801963_1]

11. Choline transport via ABC system
   ATP [cytosol] + H2O [cytosol] + Choline [extracellular space] → ADP [cytosol] + Choline [cytosol] + H+ [cytosol] + Phosphate [cytosol]
   Genes: HMPREF9943_RS02340 [WP_004801673_1] and HMPREF9943_RS02345 [WP_004801674_1]

12. COAt
   CoA [extracellular space] ⇌ CoA [cytosol]

13. L-carnitine transport via ABC system
   ATP [cytosol] + H2O [cytosol] + L-Carnitine [extracellular space] → ADP [cytosol] + L-Carnitine [cytosol] + H+ [cytosol] + Phosphate [cytosol]
   Genes: HMPREF9943_RS02340 [WP_004801673_1] and HMPREF9943_RS02345 [WP_004801674_1]

14. Cytosine transport in via proton symport
   Cytosine [extracellular space] + H+ [extracellular space] → Cytosine [cytosol] + H+ [cytosol]

15. Copper export via ATPase, EC 3.6.3.4
   ATP [cytosol] + Cu2+ [cytosol] + H2O [cytosol] → ADP [cytosol] + H+ [cytosol] + Phosphate [cytosol] + Cu2+ [extracellular space]
   Genes: HMPREF9943_RS03720 [WP_004802147_1]

16. Dodecanoate transport via proton symport
   Dodecanoate (n-C12:0) [periplasm] + H+ [periplasm] → Dodecanoate (n-C12:0) [cytosol] + H+ [cytosol]

17. Dextrin transport in via proton symport
   H+ [extracellular space] + Dextrin [extracellular space] → H+ [cytosol] + Dextrin [cytosol]

18. Dipeptide transport via ABC system  cgly
   ATP [cytosol] + H2O [cytosol] + Cys-Gly [extracellular space] → ADP [cytosol] + Cys-Gly [cytosol] + H+ [cytosol] + Phosphate [cytosol]
   Genes: HMPREF9943_RS01580 [WP_004801430_1] and HMPREF9943_RS01585 [WP_004801432_1] and HMPREF9943_RS01590 [WP_004801434_1] and HMPREF9943_RS01595 [WP_004801436_1]

19. Iron (II) transport via ABC system
   ATP [cytosol] + H2O [cytosol] + Fe2+ [extracellular space] → ADP [cytosol] + Fe2+ [cytosol] + H+ [cytosol] + Phosphate [cytosol]
   Genes: obgE [WP_004803738_1] or ychF [WP_004804386_1] or WP_040402468.1 or (HMPREF9943_RS00160 [WP_004801038_1] and WP_040402468.1)

20. Folate transport via proton simport
   H+ [extracellular space] + Folate [extracellular space] ⇌ H+ [cytosol] + Folate [cytosol]

21. D-fructose transport via PEP:Pyr PTS
   Phosphoenolpyruvate [cytosol] + D-Fructose [extracellular space] → D-Fructose 1-phosphate [cytosol] + Pyruvate [cytosol]
   Genes: HMPREF9943_RS07170 [WP_004803485_1] or (ptsP [WP_004802093_1] and HMPREF9943_RS05495 [WP_004802879_1] and HMPREF9943_RS07170 [WP_004803485_1])

22. D-fructose transport in via proton symport (periplasm)
   D-Fructose [periplasm] + H+ [periplasm] → D-Fructose [cytosol] + H+ [cytosol]

23. Galactitol transport via PEP:Pyr PTS
   Phosphoenolpyruvate [cytosol] + Galactitol [extracellular space] → Galactitol 1-phosphate [cytosol] + Pyruvate [cytosol]

24. L-glutamate transport via ABC system, EC 3.6.3.21
   ATP [cytosol] + H2O [cytosol] + L-Glutamate [extracellular space] → ADP [cytosol] + L-Glutamate [cytosol] + H+ [cytosol] + Phosphate [cytosol]
   Genes: HMPREF9943_RS04585 [WP_004802479_1] and HMPREF9943_RS06275 [WP_004803184_1]

25. Glycine betaine transport via ABC system
   ATP [cytosol] + H2O [cytosol] + Glycine betaine [extracellular space] → ADP [cytosol] + Glycine betaine [cytosol] + H+ [cytosol] + Phosphate [cytosol]
   Genes: HMPREF9943_RS02340 [WP_004801673_1] and HMPREF9943_RS02345 [WP_004801674_1]

26. Glycine betaine transport via proton symport, reversible
   Glycine betaine [extracellular space] + H+ [extracellular space] ⇌ Glycine betaine [cytosol] + H+ [cytosol]

27. Ydroxyphenylacetate transport in via proton symporter
   H+ [extracellular space] + 4-Hydroxyphenylacetate [extracellular space] ⇌ H+ [cytosol] + 4-Hydroxyphenylacetate [cytosol]

28. Hydroquinone transport inout via proton symport
   H+ [extracellular space] + Hydroquinone [extracellular space] ⇌ H+ [cytosol] + Hydroquinone [cytosol]

29. Indoleacetaldehyde transport  extracellular
   Indole 3 acetaldehyde [cytosol] ⇌ Indole 3 acetaldehyde [extracellular space]

30. L-isoleucine transport via ABC system
   ATP [cytosol] + H2O [cytosol] + L-Isoleucine [extracellular space] → ADP [cytosol] + H+ [cytosol] + L-Isoleucine [cytosol] + Phosphate [cytosol]
   Genes: HMPREF9943_RS04720 [WP_004802534_1] and HMPREF9943_RS04725 [WP_004802535_1] and HMPREF9943_RS04730 [WP_004802537_1] and HMPREF9943_RS04735 [WP_004802539_1] and HMPREF9943_RS04740 [WP_004802540_1]

31. L isoleucine reversible transport via proton symport
   H+ [extracellular space] + L-Isoleucine [extracellular space] ⇌ H+ [cytosol] + L-Isoleucine [cytosol]
   Genes: brnQ [WP_004802305_1]

32. L-leucine transport via ABC system
   ATP [cytosol] + H2O [cytosol] + L-Leucine [extracellular space] → ADP [cytosol] + H+ [cytosol] + L-Leucine [cytosol] + Phosphate [cytosol]
   Genes: HMPREF9943_RS04720 [WP_004802534_1] and HMPREF9943_RS04725 [WP_004802535_1] and HMPREF9943_RS04730 [WP_004802537_1] and HMPREF9943_RS04735 [WP_004802539_1] and HMPREF9943_RS04740 [WP_004802540_1]

33. L leucine reversible transport via proton symport
   H+ [extracellular space] + L-Leucine [extracellular space] ⇌ H+ [cytosol] + L-Leucine [cytosol]
   Genes: brnQ [WP_004802305_1]

34. MALTHPabc
   ATP [cytosol] + H2O [cytosol] + Maltoheptaose [extracellular space] → ADP [cytosol] + H+ [cytosol] + Maltoheptaose [cytosol] + Phosphate [cytosol]

35. MAN1P transport inout via proton symport
   H+ [extracellular space] + D-Mannose 1-phosphate [extracellular space] ⇌ H+ [cytosol] + D-Mannose 1-phosphate [cytosol]

36. MAN6P transport inout via proton symport
   H+ [extracellular space] + D-Mannose 6-phosphate [extracellular space] ⇌ H+ [cytosol] + D-Mannose 6-phosphate [cytosol]

37. Magnesium transport in/out via permease (no H+)
   Magnesium [extracellular space] → Magnesium [cytosol]
   Genes: mgtE [WP_004803325_1] or mgtE [WP_004803565_1]

38. Manganese transport via ABC system, EC 3.6.3.35
   ATP [cytosol] + H2O [cytosol] + Mn2+ [extracellular space] → ADP [cytosol] + H+ [cytosol] + Mn2+ [cytosol] + Phosphate [cytosol]
   Genes: HMPREF9943_RS04140 [WP_004802307_1] and HMPREF9943_RS04150 [WP_004802311_1] and HMPREF9943_RS04155 [WP_004802314_1] and HMPREF9943_RS04145 [WP_040402601_1]

39. Nitrate transport in via nitrite antiport
   Nitrite [cytosol] + Nitrate [extracellular space] → Nitrate [cytosol] + Nitrite [extracellular space]

40. O-antigen unit (O5) translocase
   H+ [periplasm] + Undecaprenyl diphosphate galactose-rhamnose-mannose-abequose-acetyl [cytosol] → H+ [cytosol] + Undecaprenyl diphosphate galactose-rhamnose-mannose-abequose-acetyl [periplasm]

41. O-antigen unit (O5) translocase
   Undecaprenyl diphosphate galactose-rhamnose-mannose-abequose-acetyl [periplasm] → Undecaprenyl diphosphate galactose-rhamnose-mannose-abequose-acetyl [extracellular space]

42. Octadecanoate transport via proton symport
   H+ [periplasm] + Octadecanoate (n-C18:0) [periplasm] → H+ [cytosol] + Octadecanoate (n-C18:0) [cytosol]

43. Octadecenoate transport via proton symport
   H+ [periplasm] + Octadecenoate (n-C18:1) [periplasm] → H+ [cytosol] + Octadecenoate (n-C18:1) [cytosol]

44. Pdima translocase
   Phthiocerol dimycocerosate A (Mtb) [cytosol] → Phthiocerol dimycocerosate A (Mtb) [extracellular space]

45. Phosphate transport in/out via three Na+ symporter
   3 Sodium [extracellular space] + Phosphate [extracellular space] → 3 Sodium [cytosol] + Phosphate [cytosol]
   Genes: HMPREF9943_RS03510 [WP_004802092_1]

46. L-proline transport via ABC system
   ATP [cytosol] + H2O [cytosol] + L-Proline [extracellular space] → ADP [cytosol] + H+ [cytosol] + Phosphate [cytosol] + L-Proline [cytosol]
   Genes: HMPREF9943_RS02340 [WP_004801673_1] and HMPREF9943_RS02345 [WP_004801674_1]

47. QUINtex
   Quinate [extracellular space] ⇌ Quinate [periplasm]

48. Raffinose transport in via proton symport
   H+ [extracellular space] + Raffinose [extracellular space] → H+ [cytosol] + Raffinose [cytosol]

49. Riboflavin transport in via proton symport
   H+ [extracellular space] + Riboflavin [extracellular space] → H+ [cytosol] + Riboflavin [cytosol]
   Genes: HMPREF9943_RS03710 [WP_004802143_1]

50. Sulfur diffusion
   Sulfur [extracellular space] ⇌ Sulfur [cytosol]
   Genes: none (spontaneous)

51. Sucrose transport via PEP:Pyr PTS
   Phosphoenolpyruvate [cytosol] + Sucrose [extracellular space] → Pyruvate [cytosol] + Sucrose 6-phosphate [cytosol]
   Genes: HMPREF9943_RS05330 [WP_004802815_1] or (ptsP [WP_004802093_1] and HMPREF9943_RS05330 [WP_004802815_1] and HMPREF9943_RS05495 [WP_004802879_1])

52. Sucrose ABC transporter (periplasm)
   ATP [cytosol] + H2O [cytosol] + Sucrose [periplasm] → ADP [cytosol] + H+ [cytosol] + Phosphate [cytosol] + Sucrose [cytosol]

53. Trehalose  transport via ABC system
   ATP [cytosol] + H2O [cytosol] + Trehalose [extracellular space] → ADP [cytosol] + H+ [cytosol] + Phosphate [cytosol] + Trehalose [cytosol]

54. Trehalose transport via PEP:Pyr PTS, EC 2.7.1.69
   Phosphoenolpyruvate [cytosol] + Trehalose [extracellular space] → Pyruvate [cytosol] + Alpha,alpha'-Trehalose 6-phosphate [cytosol]

55. L tryptophan reversible transport via proton symport
   H+ [extracellular space] + L-Tryptophan [extracellular space] ⇌ H+ [cytosol] + L-Tryptophan [cytosol]

56. Tetradecanoate transport via proton symport
   H+ [periplasm] + Tetradecanoate (n-C14:0) [periplasm] → H+ [cytosol] + Tetradecanoate (n-C14:0) [cytosol]

57. Uracil transport in via proton symport
   H+ [extracellular space] + Uracil [extracellular space] → H+ [cytosol] + Uracil [cytosol]
   Genes: HMPREF9943_RS00785 [WP_004801166_1]

58. L-valine transport via ABC system
   ATP [cytosol] + H2O [cytosol] + L-Valine [extracellular space] → ADP [cytosol] + H+ [cytosol] + Phosphate [cytosol] + L-Valine [cytosol]
   Genes: HMPREF9943_RS04720 [WP_004802534_1] and HMPREF9943_RS04725 [WP_004802535_1] and HMPREF9943_RS04730 [WP_004802537_1] and HMPREF9943_RS04735 [WP_004802539_1] and HMPREF9943_RS04740 [WP_004802540_1]

59. L valine reversible transport via proton symport
   H+ [extracellular space] + L-Valine [extracellular space] ⇌ H+ [cytosol] + L-Valine [cytosol]
   Genes: brnQ [WP_004802305_1]

60. Cobalt transport via ABC system
   ATP [cytosol] + H2O [cytosol] + Co2+ [extracellular space] → ADP [cytosol] + Co2+ [cytosol] + H+ [cytosol] + Phosphate [cytosol]
   Genes: HMPREF9943_RS02930 [WP_004801848_1] and HMPREF9943_RS02935 [WP_004801850_1] and HMPREF9943_RS02940 [WP_004801852_1]

61. Cobalt (Co+2) transport via diffusion (extracellular to cytoplasm)
   Co2+ [cytosol] ⇌ Co2+ [extracellular space]

Genes: HMPREF9943_RS04720, HMPREF9943_RS04725, HMPREF9943_RS04730, HMPREF9943_RS04735, HMPREF9943_RS04740, HMPREF9943_RS00175, HMPREF9943_RS03200, HMPREF9943_RS02340, HMPREF9943_RS02345, HMPREF9943_RS02930, HMPREF9943_RS02935, HMPREF9943_RS02940, HMPREF9943_RS03720, HMPREF9943_RS01580, HMPREF9943_RS01585, HMPREF9943_RS01590, HMPREF9943_RS01595, obgE, ychF, WP_040402468.1, HMPREF9943_RS00160, HMPREF9943_RS07170, ptsP, HMPREF9943_RS05495, HMPREF9943_RS04585, HMPREF9943_RS06275, brnQ, mgtE, HMPREF9943_RS04140, HMPREF9943_RS04150, HMPREF9943_RS04155, HMPREF9943_RS04145, HMPREF9943_RS03510, HMPREF9943_RS03710, HMPREF9943_RS05330, HMPREF9943_RS00785